One subsystem of KBase model GCF_000165715.2, a genome-scale metabolic model of Rubinisphaera brasiliensis DSM 5305: 5 reactions and 5 genes.
The model file names no subsystems; reactions are grouped by the subsystem or pathway that their identifiers have in BiGG, VMH, KEGG or MetaCyc, so a group may be only a fragment of its pathway.

- H2O + LACT <=> D-Glucose + Galactose in the cytosol. Lactose galactohydrolase (EC 3.2.1.108, 3.2.1.23), encoded by PLABR_RS18870.
- Acetyl-CoA + Maltose => CoA + Acetyl-maltose in the cytosol. Acetyl-CoA:maltose O-acetyltransferase (EC 2.3.1.79), encoded by PLABR_RS02150.
- Glycolate + Ubiquinone-8 <=> Glyoxalate + Ubiquinol-8 in the cytosol. Glycolate oxidase, encoded by PLABR_RS25195 and PLABR_RS00480 and PLABR_RS21905.
- Glycolate + Menaquinone 8 => Glyoxalate + Menaquinol 8 in the cytosol. Glycolate oxidase, encoded by PLABR_RS21905 and PLABR_RS00480 and PLABR_RS25195.
- Glycolate + 2-Demethylmenaquinone 8 => Glyoxalate + 2-Demethylmenaquinol 8 in the cytosol. Glycolate oxidase, encoded by PLABR_RS21905 and PLABR_RS00480 and PLABR_RS25195.

Genes: PLABR_RS18870, PLABR_RS02150, PLABR_RS25195, PLABR_RS00480, PLABR_RS21905

Subsystem: Alternate Carbon Metabolism